# Biosynthesis of secondary metabolites - Borrelia anserina
KEGG pathway bane01110
Organism: Borrelia anserina (Prokaryotes > Bacteria > Spirochaetota > Borrelia)
The steps and any description are KEGG's general ones. This genome's genes are matched to them by orthology.
Class: Pathway map

[C5 isoprenoid biosynthesis, mevalonate pathway (module M00095, partly present)]
1. Acetyl-CoA <=> Acetoacetyl-CoA. 2 Acetyl-CoA <=> CoA + Acetoacetyl-CoA (R00238, EC 2.3.1.9). Catalysed by acetyl-CoA C-acetyltransferase: N187_00525.
2. Acetoacetyl-CoA + Acetyl-CoA <=> (S)-3-Hydroxy-3-methylglutaryl-CoA. (S)-3-Hydroxy-3-methylglutaryl-CoA + CoA <=> Acetyl-CoA + H2O + Acetoacetyl-CoA (R01978, EC 2.3.3.10). Catalysed by hydroxymethylglutaryl-CoA synthase: N187_03370.
3. (S)-3-Hydroxy-3-methylglutaryl-CoA <=> (R)-Mevalonate. Reaction R02082. No gene is listed for this step.
4. (R)-Mevalonate <=> (R)-5-Phosphomevalonate. ATP + (R)-Mevalonate <=> ADP + (R)-5-Phosphomevalonate (R02245, EC 2.7.1.36). Catalysed by mevalonate kinase: N187_03395.
5. (R)-5-Phosphomevalonate <=> (R)-5-Diphosphomevalonate. ATP + (R)-5-Phosphomevalonate <=> ADP + (R)-5-Diphosphomevalonate (R03245, EC 2.7.4.2). Catalysed by phosphomevalonate kinase: N187_03390.
6. (R)-5-Diphosphomevalonate <=> Isopentenyl diphosphate. ATP + (R)-5-Diphosphomevalonate <=> ADP + Orthophosphate + Isopentenyl diphosphate + CO2 (R01121, EC 4.1.1.33). Catalysed by diphosphomevalonate decarboxylase: N187_03385.
7. Isopentenyl diphosphate <=> Dimethylallyl diphosphate (R01123, EC 5.3.3.2). Catalysed by isopentenyl-diphosphate Delta-isomerase: N187_03375.

[Further reactions]
- (S)-3-Hydroxy-3-methylglutaryl-CoA <=> (R)-Mevalonate. (R)-Mevalonate + CoA + 2 NAD+ <=> (S)-3-Hydroxy-3-methylglutaryl-CoA + 2 NADH + 2 H+ (R02081, EC 1.1.1.88). Catalysed by hydroxymethylglutaryl-CoA reductase: N187_03380.
- L-Glutamate <=> L-Glutamyl-tRNA(Glu). tRNA(Glu) + L-Glutamate + ATP <=> L-Glutamyl-tRNA(Glu) + Diphosphate + AMP (R05578, EC 6.1.1.17). Catalysed by glutamyl-tRNA synthetase: N187_01775.
- 2-Phosphoglycolate <=> Glycolate. 2-Phosphoglycolate + H2O <=> Glycolate + Orthophosphate (R01334, EC 3.1.3.18). Catalysed by phosphoglycolate phosphatase: N187_03335.
- Glycine <=> L-Serine. 5,10-Methylenetetrahydrofolate + Glycine + H2O <=> Tetrahydrofolate + L-Serine (R00945, EC 2.1.2.1). Catalysed by glycine hydroxymethyltransferase: glyA (N187_02945).
- D-Fructose 6-phosphate <=> D-Mannose 6-phosphate. D-Mannose 6-phosphate <=> D-Fructose 6-phosphate (R00772, EC 5.3.1.8). Catalysed by mannose-6-phosphate isomerase: N187_01945.
- D-Mannose 6-phosphate <=> D-Mannose 1-phosphate (R01818, EC 5.4.2.8). Catalysed by phosphomannomutase: N187_04165.
- Anthraniloyl-CoA <=> 2-Methylquinolin-4-ol. Anthraniloyl-CoA + 2 Malonyl-CoA <=> 2-Methylquinolin-4-ol + 3 CO2 + 3 CoA (R12049, EC 2.3.1.-). Catalysed by acyl carrier protein: N187_03470.
- L-Methionine <=> S-Adenosyl-L-methionine. Orthophosphate + Diphosphate + S-Adenosyl-L-methionine <=> ATP + L-Methionine + H2O (R00177, EC 2.5.1.6). Catalysed by S-adenosylmethionine synthetase: N187_01795.
- Carbamoyl phosphate <=> L-Citrulline. Carbamoyl phosphate + L-Ornithine <=> Orthophosphate + L-Citrulline (R01398, EC 2.1.3.3). Catalysed by ornithine carbamoyltransferase: N187_04205.
- trans,trans-Farnesyl diphosphate <=> di-trans,poly-cis-Undecaprenyl diphosphate. trans,trans-Farnesyl diphosphate + 8 Isopentenyl diphosphate <=> di-trans,poly-cis-Undecaprenyl diphosphate + 8 Diphosphate (R06447, EC 2.5.1.31). Catalysed by undecaprenyl diphosphate synthase: N187_00580.
- trans,trans-Farnesyl diphosphate <=> all-trans-Octaprenyl diphosphate. trans,trans-Farnesyl diphosphate + 5 Isopentenyl diphosphate <=> all-trans-Octaprenyl diphosphate + 5 Diphosphate (R09248, EC 2.5.1.90). Catalysed by octaprenyl-diphosphate synthase: N187_01520.
- Pyruvate <=> Phosphoenolpyruvate. ATP + Pyruvate <=> ADP + Phosphoenolpyruvate (R00200, EC 2.7.1.40). Catalysed by pyruvate kinase: N187_01670.
- Dimethylallyl diphosphate <=> tRNA containing 6-isopentenyladenosine. Dimethylallyl diphosphate + tRNA adenine <=> Diphosphate + tRNA containing 6-isopentenyladenosine (R01122, EC 2.5.1.75). Catalysed by tRNA dimethylallyltransferase: miaA (N187_04090).
- 3-Phospho-D-glycerate <=> 3-Phospho-D-glyceroyl phosphate. ATP + 3-Phospho-D-glycerate <=> ADP + 3-Phospho-D-glyceroyl phosphate (R01512, EC 2.7.2.3). Catalysed by phosphoglycerate kinase: pgk (N187_00265).
- 2-Phospho-D-glycerate <=> Phosphoenolpyruvate. 2-Phospho-D-glycerate <=> Phosphoenolpyruvate + H2O (R00658, EC 4.2.1.11). Catalysed by enolase 1/2/3: eno (N187_01615).
- 2-Phospho-D-glycerate <=> 3-Phospho-D-glycerate (R01518, EC 5.4.2.11). Catalysed by 2,3-bisphosphoglycerate-dependent phosphoglycerate mutase: gpmA (N187_03245).
- Ammonia <=> Carbamoyl phosphate. ATP + Ammonia + HCO3- <=> ADP + Carbamoyl phosphate + H2O (R00150, EC 2.7.2.2). Catalysed by carbamate kinase: N187_04215.
- Phosphatidate <=> CDP-diacylglycerol. CTP + Phosphatidate <=> Diphosphate + CDP-diacylglycerol (R01799, EC 2.7.7.41). Catalysed by phosphatidate cytidylyltransferase: N187_00575.
- CDP-diacylglycerol <=> Phosphatidylcholine. CDP-diacylglycerol + Choline <=> CMP + Phosphatidylcholine (R05794, EC 2.7.8.24). Catalysed by phosphatidylcholine synthase: N187_01185.
- ADP <=> ATP. ATP + NDP <=> ADP + Nucleoside triphosphate (R00331, EC 2.7.4.6). Catalysed by nucleoside-diphosphate kinase: N187_02275.
- sn-Glycerol 3-phosphate <=> Glycerone phosphate. sn-Glycerol 3-phosphate + NAD+ <=> Glycerone phosphate + NADH + H+ (R00842, EC 1.1.1.94). Catalysed by glycerol-3-phosphate dehydrogenase (NAD(P)+): N187_01755.
- sn-Glycerol 3-phosphate <=> Glycerone phosphate. sn-Glycerol 3-phosphate + NADP+ <=> Glycerone phosphate + NADPH + H+ (R00844, EC 1.1.1.94). Catalysed by glycerol-3-phosphate dehydrogenase (NAD(P)+): N187_01755.
- sn-Glycerol 3-phosphate <=> 1-Acyl-sn-glycerol 3-phosphate. sn-Glycerol 3-phosphate + Acyl-CoA <=> 1-Acyl-sn-glycerol 3-phosphate + CoA (R00851, EC 2.3.1.15). Catalysed by glycerol-3-phosphate O-acyltransferase: N187_01575.
- D-Fructose 6-phosphate <=> D-Fructose 1,6-bisphosphate. ATP + D-Fructose 6-phosphate <=> ADP + D-Fructose 1,6-bisphosphate (R00756, EC 2.7.1.11). Catalysed by 6-phosphofructokinase 1: N187_03595.
- D-Fructose 1,6-bisphosphate <=> Glycerone phosphate + D-Glyceraldehyde 3-phosphate (R01068, EC 4.1.2.13). Catalysed by fructose-bisphosphate aldolase, class II: N187_02155.
- D-Glyceraldehyde 3-phosphate <=> Glycerone phosphate (R01015, EC 5.3.1.1). Catalysed by triosephosphate isomerase (TIM): tpiA (N187_00260).
- D-Glyceraldehyde 3-phosphate <=> 3-Phospho-D-glyceroyl phosphate. D-Glyceraldehyde 3-phosphate + Orthophosphate + NAD+ <=> 3-Phospho-D-glyceroyl phosphate + NADH + H+ (R01061, EC 1.2.1.12). Catalysed by glyceraldehyde 3-phosphate dehydrogenase (phosphorylating): N187_00270.
- D-Ribose 5-phosphate <=> 5-Phospho-alpha-D-ribose 1-diphosphate. ATP + D-Ribose 5-phosphate <=> AMP + 5-Phospho-alpha-D-ribose 1-diphosphate (R01049, EC 2.7.6.1). Catalysed by ribose-phosphate pyrophosphokinase: N187_02675.
- D-Ribose 5-phosphate <=> D-Ribulose 5-phosphate (R01056, EC 5.3.1.6). Catalysed by ribose 5-phosphate isomerase A: N187_03240.
- D-Fructose 6-phosphate <=> D-Fructose 1,6-bisphosphate. Diphosphate + D-Fructose 6-phosphate <=> Orthophosphate + D-Fructose 1,6-bisphosphate (R00764, EC 2.7.1.90). Catalysed by diphosphate-dependent phosphofructokinase: N187_00095.
- L-Arginine <=> L-Citrulline. L-Arginine + H2O <=> L-Citrulline + Ammonia (R00552, EC 3.5.3.6). Catalysed by arginine deiminase: N187_04200.
- D-Glucose 1-phosphate <=> alpha-D-Glucose 6-phosphate (R00959, EC 5.4.2.2). Catalysed by phosphoglucomutase: N187_A03.
- alpha-D-Glucose 6-phosphate <=> beta-D-Glucose 6-phosphate (R02739, EC 5.3.1.9). Catalysed by glucose-6-phosphate isomerase: pgi (N187_03610).
- beta-D-Glucose 6-phosphate <=> D-Glucono-1,5-lactone 6-phosphate. beta-D-Glucose 6-phosphate + NADP+ <=> D-Glucono-1,5-lactone 6-phosphate + NADPH + H+ (R02736, EC 1.1.1.363, 1.1.1.49). Catalysed by glucose-6-phosphate 1-dehydrogenase: N187_03140.
- D-Glucono-1,5-lactone 6-phosphate <=> 6-Phospho-D-gluconate. D-Glucono-1,5-lactone 6-phosphate + H2O <=> 6-Phospho-D-gluconate (R02035, EC 3.1.1.31). Catalysed by 6-phosphogluconolactonase: N187_01070.
- 6-Phospho-D-gluconate <=> D-Ribulose 5-phosphate. 6-Phospho-D-gluconate + NADP+ <=> D-Ribulose 5-phosphate + CO2 + NADPH + H+ (R01528, EC 1.1.1.44). Catalysed by 6-phosphogluconate dehydrogenase: N187_02760.
- 6-Phospho-D-gluconate <=> D-Ribulose 5-phosphate. 6-Phospho-D-gluconate + NAD+ <=> D-Ribulose 5-phosphate + CO2 + NADH + H+ (R10221, EC 1.1.1.343). Catalysed by 6-phosphogluconate dehydrogenase: N187_02760.
- beta-D-Glucose 6-phosphate <=> D-Glucono-1,5-lactone 6-phosphate. beta-D-Glucose 6-phosphate + NAD+ <=> D-Glucono-1,5-lactone 6-phosphate + NADH + H+ (R10907, EC 1.1.1.363). Catalysed by glucose-6-phosphate 1-dehydrogenase: N187_03140.
- alpha-D-Glucose 6-phosphate <=> beta-D-Fructose 6-phosphate (R02740, EC 5.3.1.9). Catalysed by glucose-6-phosphate isomerase: pgi.
- alpha-D-Glucose 6-phosphate <=> D-Fructose 6-phosphate (R13199, EC 5.3.1.9). Catalysed by glucose-6-phosphate isomerase: pgi.
- D-Glucose 1-phosphate <=> D-Glucose 6-phosphate (R08639, EC 5.4.2.2). Catalysed by phosphoglucomutase: N187_A03.
- D-Glucose 6-phosphate <=> D-Fructose 6-phosphate (R00771, EC 5.3.1.9). Catalysed by glucose-6-phosphate isomerase: pgi.
- Starch <=> D-Glucose 1-phosphate. Starch + Orthophosphate <=> Amylose + D-Glucose 1-phosphate (R02111, EC 2.4.1.1). Catalysed by 4-alpha-glucanotransferase: N187_00780.
- AMP <=> ADP. ATP + AMP <=> 2 ADP (R00127, EC 2.7.4.3). Catalysed by adenylate kinase: N187_01990.
- IMP <=> Xanthosine 5'-phosphate. IMP + NAD+ + H2O <=> Xanthosine 5'-phosphate + NADH + H+ (R01130, EC 1.1.1.205). Catalysed by IMP dehydrogenase: guaB (N187_B01).
- Xanthosine 5'-phosphate <=> Xanthine. Xanthosine 5'-phosphate + Diphosphate <=> Xanthine + 5-Phospho-alpha-D-ribose 1-diphosphate (R02142, EC 2.4.2.8). Catalysed by hypoxanthine phosphoribosyltransferase: N187_02025.
- (S)-Lactate <=> Pyruvate. (S)-Lactate + NAD+ <=> Pyruvate + NADH + H+ (R00703, EC 1.1.1.27). Catalysed by L-lactate dehydrogenase: ldh (N187_00415).
- Apo-[acyl-carrier protein] <=> Acyl-carrier protein. CoA + Apo-[acyl-carrier protein] <=> Adenosine 3',5'-bisphosphate + Acyl-carrier protein (R01625, EC 2.7.8.7). Catalysed by holo-[acyl-carrier protein] synthase: N187_00045.
- 1-(5'-Phosphoribosyl)-5-amino-4-(N-succinocarboxamide)-imidazole <=> 1-(5'-Phosphoribosyl)-5-amino-4-imidazolecarboxamide. 1-(5'-Phosphoribosyl)-5-amino-4-(N-succinocarboxamide)-imidazole <=> Fumarate + 1-(5'-Phosphoribosyl)-5-amino-4-imidazolecarboxamide (R04559, EC 4.3.2.2). Catalysed by adenylosuccinate lyase: purB (N187_02035).
